Pathway: Metabolic pathways - Echinococcus granulosus (hydatid tapeworm) (part 3 of 5)
KEGG pathway egl01100
Organism: Echinococcus granulosus (hydatid tapeworm) (Eukaryotes > Animals > other Protostomes > Flatworms)
The steps and any description are KEGG's general ones. This genome's genes are matched to them by orthology.
Only part of this genome's gene assignments is listed here.

## Further reactions
  (GlcN)1 (Ino(acyl)-P)1 (Man)3 (EtN)1 (P)1 <=> (GlcN)1 (Ino(acyl)-P)1 (Man)3 (EtN)2 (P)2. Phosphatidylethanolamine + G00149 <=> 1,2-Diacyl-sn-glycerol + G13044 (R08107, EC 2.7.-.-). Catalysed by GPI ethanolamine phosphate transferase 3 subunit O: EGR_07029.
  (GlcN)1 (Ino(acyl)-P)1 (Man)3 (EtN)2 (P)2 <=> (GlcN)1 (Ino(acyl)-P)1 (Man)3 (EtN)3 (P)3. Phosphatidylethanolamine + G13044 <=> 1,2-Diacyl-sn-glycerol + G13152 (R12702, EC 2.7.-.-). Catalysed by ethanolamine phosphate transferase 2 subunit G: EGR_02305.
  2-Methoxy-6-all-trans-polyprenyl-1,4-benzoquinol <=> 5-Methoxy-2-methyl-3-(all-trans-polyprenyl)benzene-1,4-diol. S-Adenosyl-L-methionine + 2-Methoxy-6-all-trans-polyprenyl-1,4-benzoquinol <=> S-Adenosyl-L-homocysteine + 5-Methoxy-2-methyl-3-(all-trans-polyprenyl)benzene-1,4-diol (R09737, EC 2.1.1.201). Catalysed by 2-methoxy-6-polyprenyl-1,4-benzoquinol methylase: EGR_00461.
  D-Glucuronate <=> L-Gulonate. L-Gulonate + NADP+ <=> D-Glucuronate + NADPH + H+ (R01481, EC 1.1.1.2). Catalysed by alcohol dehydrogenase (NADP+): EGR_03866.
  (GlcNAc)3 (Man)5 (Asn)1 <=> (GlcNAc)3 (Man)3 (Asn)1. G00013 + 2 H2O <=> G00014 + 2 alpha-D-Mannose (R05984, EC 3.2.1.114). Catalysed by alpha-mannosidase II: EGR_08871.
  (GlcNAc)3 (Man)3 (Asn)1 <=> (GlcNAc)4 (Man)3 (Asn)1. UDP-N-acetyl-D-glucosamine + G00014 <=> UDP + G00015 (R05985, EC 2.4.1.143). Catalysed by alpha-1,6-mannosyl-glycoprotein beta-1,2-N-acetylglucosaminyltransferase: EGR_00151.
  (GlcNAc)4 (Man)3 (Asn)1 <=> Core fucose. GDP-L-fucose + G00015 <=> GDP + Core fucose (R05988, EC 2.4.1.68). Catalysed by glycoprotein 6-alpha-L-fucosyltransferase: EGR_01330, EGR_10461.
  (3S)-3-Hydroxyadipyl-CoA <=> 3-Oxoadipyl-CoA. (3S)-3-Hydroxyadipyl-CoA + NAD+ <=> 3-Oxoadipyl-CoA + NADH + H+ (R06941, EC 1.1.1.35). Catalysed by 3-hydroxyacyl-CoA dehydrogenase: EGR_03347.
  L-Tryptophan <=> L-Formylkynurenine. L-Tryptophan + Oxygen <=> L-Formylkynurenine (R00678, EC 1.13.11.52). Catalysed by indoleamine 2,3-dioxygenase: EGR_09710.
  3-Hydroxy-L-kynurenine <=> 3-Hydroxyanthranilate. 3-Hydroxy-L-kynurenine + H2O <=> 3-Hydroxyanthranilate + L-Alanine (R02668, EC 3.7.1.3). Catalysed by kynureninase: EGR_06348.
  Quinolinate <=> Nicotinate D-ribonucleotide. Nicotinate D-ribonucleotide + Diphosphate + CO2 <=> Quinolinate + 5-Phospho-alpha-D-ribose 1-diphosphate (R03348, EC 2.4.2.19). Catalysed by nicotinate-nucleotide pyrophosphorylase (carboxylating): EGR_01822.
  Nicotinate D-ribonucleotide <=> Deamino-NAD+. ATP + Nicotinate D-ribonucleotide <=> Diphosphate + Deamino-NAD+ (R03005, EC 2.7.7.1, 2.7.7.18). Catalysed by nicotinamide mononucleotide adenylyltransferase: EGR_03171.
  4-Hydroxy-3-polyprenylbenzoate <=> 3,4-Dihydroxy-5-polyprenylbenzoate. 4-Hydroxy-3-polyprenylbenzoate + 2 Reduced [2Fe-2S] ferredoxin + Oxygen + 2 H+ <=> 3,4-Dihydroxy-5-polyprenylbenzoate + 2 Oxidized [2Fe-2S] ferredoxin + H2O (R08770, EC 1.14.15.45). Catalysed by 4-hydroxy-3-polyprenylbenzoate 5-hydroxylase / 2-methoxy-6-polyprenylphenol 4-hydroxylase: EGR_02367.
  3,4-Dihydroxy-5-polyprenylbenzoate <=> 3-Methoxy-4-hydroxy-5-polyprenylbenzoate. 3,4-Dihydroxy-5-polyprenylbenzoate + S-Adenosyl-L-methionine <=> 3-Methoxy-4-hydroxy-5-polyprenylbenzoate + S-Adenosyl-L-homocysteine (R08771, EC 2.1.1.114). Catalysed by polyprenyldihydroxybenzoate methyltransferase / 3-demethylubiquinol 3-O-methyltransferase: EGR_00756.
  2-Polyprenyl-3-methyl-5-hydroxy-6-methoxy-1,4-benzoquinone <=> Ubiquinone. 2-Polyprenyl-3-methyl-5-hydroxy-6-methoxy-1,4-benzoquinone + S-Adenosyl-L-methionine <=> Ubiquinone + S-Adenosyl-L-homocysteine (R08781, EC 2.1.1.64). Catalysed by polyprenyldihydroxybenzoate methyltransferase / 3-demethylubiquinol 3-O-methyltransferase: EGR_00756.
  D-Fructose 6-phosphate <=> D-Mannose 6-phosphate. D-Mannose 6-phosphate <=> D-Fructose 6-phosphate (R00772, EC 5.3.1.8). Catalysed by mannose-6-phosphate isomerase: EGR_07289.
  Oxaloacetate <=> L-Aspartate. L-Aspartate + 2-Oxoglutarate <=> Oxaloacetate + L-Glutamate (R00355, EC 2.6.1.1). Catalysed by aspartate aminotransferase, cytoplasmic: EGR_00314; aspartate aminotransferase, mitochondrial: EGR_07719.
  Pyruvate <=> L-Alanine. L-Alanine + 2-Oxoglutarate <=> Pyruvate + L-Glutamate (R00258, EC 2.6.1.2). Catalysed by alanine transaminase: EGR_08047.
  Glycine <=> 5-Aminolevulinate. Succinyl-CoA + Glycine <=> 5-Aminolevulinate + CoA + CO2 (R00830, EC 2.3.1.37). Catalysed by 5-aminolevulinate synthase: EGR_09147.
  (R)-4'-Phosphopantothenoyl-L-cysteine <=> Pantetheine 4'-phosphate. (R)-4'-Phosphopantothenoyl-L-cysteine <=> Pantetheine 4'-phosphate + CO2 (R03269, EC 4.1.1.36). Catalysed by phosphopantothenoylcysteine decarboxylase: EGR_01716.
  Pantetheine 4'-phosphate <=> Dephospho-CoA. ATP + Pantetheine 4'-phosphate <=> Diphosphate + Dephospho-CoA (R03035, EC 2.7.7.3). Catalysed by phosphopantetheine adenylyltransferase / dephospho-CoA kinase: EGR_09146.
  7,8-Dihydroneopterin 3'-triphosphate <=> 6-Carboxy-5,6,7,8-tetrahydropterin. 7,8-Dihydroneopterin 3'-triphosphate + H2O <=> 6-Carboxy-5,6,7,8-tetrahydropterin + Acetaldehyde + Triphosphate (R09959, EC 4.1.2.50). Catalysed by 6-pyruvoyltetrahydropterin/6-carboxytetrahydropterin synthase: EGR_07892.
  Acetate <=> Acetyl-CoA. ATP + Acetate + CoA <=> AMP + Diphosphate + Acetyl-CoA (R00235, EC 6.2.1.1). Catalysed by acetyl-CoA synthetase: EGR_07909.
  Pyridoxine phosphate <=> Pyridoxal phosphate. Pyridoxine phosphate + Oxygen <=> Hydrogen peroxide + Pyridoxal phosphate (R00278, EC 1.4.3.5). Catalysed by pyridoxamine 5'-phosphate oxidase: EGR_02823.
  Thiamin monophosphate <=> Thiamine. Thiamin monophosphate + H2O <=> Thiamine + Orthophosphate (R02135, EC 3.1.3.1). Catalysed by alkaline phosphatase: EGR_03839, EGR_03840, EGR_08266, EGR_08267.
  Thiamine <=> Thiamin diphosphate. ATP + Thiamine <=> AMP + Thiamin diphosphate (R00619, EC 2.7.6.2). Catalysed by thiamine pyrophosphokinase: EGR_01375.
  L-Tryptophan <=> Tryptamine. L-Tryptophan <=> Tryptamine + CO2 (R00685, EC 4.1.1.105, 4.1.1.28). Catalysed by aromatic-L-amino-acid/L-tryptophan decarboxylase: EGR_09525.
  2-trans,6-trans-Farnesal <=> Farnesoic acid. 2-trans,6-trans-Farnesal + NAD+ + H2O <=> Farnesoic acid + NADH + H+ (R08146, EC 1.2.1.3). Catalysed by aldehyde dehydrogenase (NAD+): EGR_03415, EGR_07699.
  4-Imidazolone-5-propanoate <=> N-Formimino-L-glutamate. 4-Imidazolone-5-propanoate + H2O <=> N-Formimino-L-glutamate (R02288, EC 3.5.2.7). Catalysed by imidazolonepropionase: EGR_06489.
  L-Threonine <=> 2-Oxobutanoate. L-Threonine <=> 2-Oxobutanoate + Ammonia (R00996, EC 4.3.1.19). Catalysed by L-serine/L-threonine ammonia-lyase: EGR_05924.
  (Gal)1 (GlcNAc)2 (S)1 <=> (Gal)1 (GlcNAc)1 (S)1. G13074 + H2O <=> G01391 + N-Acetyl-D-glucosamine (R07809, EC 3.2.1.52). Catalysed by hexosaminidase: EGR_00505.
  (Gal)1 (GlcNAc)2 (S)2 <=> (Gal)1 (GlcNAc)1 (S)1. G13073 + H2O <=> G01391 + N-Acetyl-D-glucosamine 6-sulfate (R07810, EC 3.2.1.52). Catalysed by hexosaminidase: EGR_00505.
  L-Tyrosine <=> Tyramine. L-Tyrosine <=> Tyramine + CO2 (R00736, EC 4.1.1.28). Catalysed by aromatic-L-amino-acid/L-tryptophan decarboxylase: EGR_09525.
  Ammonia <=> L-Glutamine. ATP + L-Glutamate + Ammonia <=> ADP + Orthophosphate + L-Glutamine (R00253, EC 6.3.1.2). Catalysed by glutamine synthetase: EGR_02120.
  (2R)-3-Sulfolactate <=> 3-Sulfopyruvate. (2R)-3-Sulfolactate + NAD+ <=> 3-Sulfopyruvate + NADH + H+ (R07136, EC 1.1.1.37). Catalysed by malate dehydrogenase: EGR_07281, EGR_08628; malate dehydrogenase: EGR_07010.
  N-Acetylornithine <=> L-Ornithine. N-Acetylornithine + H2O <=> Acetate + L-Ornithine (R00669, EC 3.5.1.14). Catalysed by aminoacylase: EGR_04365.
  L-Arginine <=> L-Ornithine + Urea. L-Arginine + H2O <=> L-Ornithine + Urea (R00551, EC 3.5.3.1). Catalysed by arginase: EGR_06681, EGR_08582, EGR_10218.
  L-Tyrosine <=> 3-(4-Hydroxyphenyl)pyruvate. L-Tyrosine + 2-Oxoglutarate <=> 3-(4-Hydroxyphenyl)pyruvate + L-Glutamate (R00734, EC 2.6.1.1). Catalysed by aspartate aminotransferase, cytoplasmic: EGR_00314; aspartate aminotransferase, mitochondrial: EGR_07719.
  Pantothenate <=> D-4'-Phosphopantothenate. ATP + Pantothenate <=> ADP + D-4'-Phosphopantothenate (R03018, EC 2.7.1.33). Catalysed by type II pantothenate kinase: EGR_08535.
  Dephospho-CoA <=> CoA. ATP + Dephospho-CoA <=> ADP + CoA (R00130, EC 2.7.1.24). Catalysed by phosphopantetheine adenylyltransferase / dephospho-CoA kinase: EGR_09146.
  L-Serine <=> Pyruvate. L-Serine <=> Pyruvate + Ammonia (R00220, EC 4.3.1.17, 4.3.1.19). Catalysed by L-serine/L-threonine ammonia-lyase: EGR_05924.
  3-Aminopropanal <=> beta-Alanine. 3-Aminopropanal + NAD+ + H2O <=> beta-Alanine + NADH + H+ (R00904, EC 1.2.1.3, 1.2.1.5). Catalysed by aldehyde dehydrogenase (NAD+): EGR_03415, EGR_07699; aldehyde dehydrogenase (NAD(P)+): EGR_03672.
  L-Glutamate + L-Cysteine <=> gamma-L-Glutamyl-L-cysteine. ATP + L-Glutamate + L-Cysteine <=> ADP + Orthophosphate + gamma-L-Glutamyl-L-cysteine (R00894, EC 6.3.2.2). Catalysed by glutamate---cysteine ligase catalytic subunit: EGR_00133.
  Testosterone <=> Dihydrotestosterone. Dihydrotestosterone + NADP+ <=> Testosterone + NADPH + H+ (R02497, EC 1.3.1.22). Catalysed by 3-oxo-5-alpha-steroid 4-dehydrogenase 3 / polyprenol reductase: EGR_04368.
  UDP <=> UTP. ATP + UDP <=> ADP + UTP (R00156, EC 2.7.4.6). Catalysed by nucleoside-diphosphate kinase: EGR_02422, EGR_05582; adenylate/nucleoside-diphosphate kinase: EGR_09767.
  CTP <=> CDP. ATP + CDP <=> ADP + CTP (R00570, EC 2.7.4.6). Catalysed by nucleoside-diphosphate kinase: EGR_02422, EGR_05582; adenylate/nucleoside-diphosphate kinase: EGR_09767.
  1D-myo-Inositol 3-phosphate <=> myo-Inositol. 1D-myo-Inositol 3-phosphate + H2O <=> myo-Inositol + Orthophosphate (R01187, EC 3.1.3.25). Catalysed by myo-inositol-1(or 4)-monophosphatase: EGR_02506.
  N4-Acetylaminobutanal <=> 4-Acetamidobutanoate. N4-Acetylaminobutanal + NAD+ + H2O <=> 4-Acetamidobutanoate + NADH + H+ (R05050, EC 1.2.1.3). Catalysed by aldehyde dehydrogenase (NAD+): EGR_03415, EGR_07699.
  3,4-Dihydroxy-L-phenylalanine <=> Dopamine. 3,4-Dihydroxy-L-phenylalanine <=> Dopamine + CO2 (R02080, EC 4.1.1.28). Catalysed by aromatic-L-amino-acid/L-tryptophan decarboxylase: EGR_09525.
  (S)-Malate <=> Pyruvate + CO2. (S)-Malate + NADP+ <=> Pyruvate + CO2 + NADPH + H+ (R00216, EC 1.1.1.40). Catalysed by malate dehydrogenase (oxaloacetate-decarboxylating)(NADP+): EGR_02017, EGR_06409, EGR_08476.
  Sulfate <=> Adenylyl sulfate. ATP + Sulfate <=> Diphosphate + Adenylyl sulfate (R00529, EC 2.7.7.4). Catalysed by 3'-phosphoadenosine 5'-phosphosulfate synthase: EGR_06810.
  Adenylyl sulfate <=> 3'-Phosphoadenylyl sulfate. ATP + Adenylyl sulfate <=> ADP + 3'-Phosphoadenylyl sulfate (R00509, EC 2.7.1.25). Catalysed by 3'-phosphoadenosine 5'-phosphosulfate synthase: EGR_06810.
  Dihydrolipoylprotein <=> Lipoylprotein. Dihydrolipoylprotein + NAD+ <=> Lipoylprotein + NADH + H+ (R03815, EC 1.8.1.4). Catalysed by dihydrolipoyl dehydrogenase: EGR_01706.
  2,5-Dioxopentanoate <=> 2-Oxoglutarate. 2,5-Dioxopentanoate + NADP+ + H2O <=> 2-Oxoglutarate + NADPH + H+ (R00264, EC 1.2.1.3). Catalysed by aldehyde dehydrogenase (NAD+): EGR_03415, EGR_07699.
  Phenylpyruvate <=> L-Phenylalanine. L-Phenylalanine + 2-Oxoglutarate <=> Phenylpyruvate + L-Glutamate (R00694, EC 2.6.1.1). Catalysed by aspartate aminotransferase, cytoplasmic: EGR_00314; aspartate aminotransferase, mitochondrial: EGR_07719.
  1D-myo-Inositol 1,3,4,6-tetrakisphosphate <=> 1D-myo-Inositol 1,3,4,5,6-pentakisphosphate. ATP + 1D-myo-Inositol 1,3,4,6-tetrakisphosphate <=> ADP + 1D-myo-Inositol 1,3,4,5,6-pentakisphosphate (R03478, EC 2.7.1.140). Catalysed by inositol-polyphosphate multikinase: EGR_03495, EGR_05591.
  N-Acetyl-D-glucosamine <=> N-Acetyl-D-glucosamine 6-phosphate. ATP + N-Acetyl-D-glucosamine <=> ADP + N-Acetyl-D-glucosamine 6-phosphate (R01201, EC 2.7.1.59). Catalysed by N-acetylglucosamine kinase: EGR_01510.
  N-Acylsphingosine <=> Glucosylceramide. UDP-glucose + N-Acylsphingosine <=> UDP + Glucosylceramide (R01497, EC 2.4.1.80). Catalysed by ceramide glucosyltransferase: EGR_06715.
  Hexadecanoic acid <=> Palmitoyl-CoA. ATP + Hexadecanoic acid + CoA <=> AMP + Palmitoyl-CoA + Diphosphate (R01280, EC 6.2.1.3). Catalysed by long-chain-fatty-acid---CoA ligase: EGR_00707, EGR_00708, EGR_02438, EGR_03656, EGR_04798, EGR_06760.
  Ubiquinone + NADH + H+ => Ubiquinol + NAD+. Ubiquinone + NADH + H+ + 4 H+ <=> Ubiquinol + NAD+ + 4 H+ (R11945, EC 7.1.1.2). Catalysed by NADH-ubiquinone oxidoreductase chain 1: nad1 (41697853); NADH-ubiquinone oxidoreductase chain 3: nad3 (41697857); NADH-ubiquinone oxidoreductase chain 4: nad4 (41697831); NADH-ubiquinone oxidoreductase chain 5: nad5 (41697845); NADH dehydrogenase (ubiquinone) Fe-S protein 3: EGR_07835; NADH dehydrogenase (ubiquinone) Fe-S protein 7: EGR_10295; NADH dehydrogenase (ubiquinone) Fe-S protein 8: EGR_01482; NADH dehydrogenase (ubiquinone) flavoprotein 2: EGR_05605.
  Ubiquinone + Succinate <=> Ubiquinol + Fumarate (R13223, EC 1.3.5.1). Catalysed by succinate dehydrogenase (ubiquinone) flavoprotein subunit: EGR_02366; succinate dehydrogenase (ubiquinone) iron-sulfur subunit: EGR_08638, EGR_08639.
  D-Ribose 5-phosphate <=> 5-Phospho-alpha-D-ribose 1-diphosphate. ATP + D-Ribose 5-phosphate <=> AMP + 5-Phospho-alpha-D-ribose 1-diphosphate (R01049, EC 2.7.6.1). Catalysed by ribose-phosphate pyrophosphokinase: EGR_05884.
  (Glc)3 (GlcNAc)2 (Man)9 (PP-Dol)1 + Protein asparagine <=> Dolichyl diphosphate + (Glc)3 (GlcNAc)2 (Man)9 (Asn)1. Protein asparagine + G00008 <=> Dolichyl diphosphate + G00009 (R05976, EC 2.4.99.18). Catalysed by dolichyl-diphosphooligosaccharide---protein glycosyltransferase: EGR_00913, EGR_09983; dolichyl-diphosphooligosaccharide---protein glycosyltransferase subunit 1 (ribophorin I): EGR_00940; dolichyl-diphosphooligosaccharide---protein glycosyltransferase subunit 2 (ribophorin II): EGR_08783; dolichyl-diphosphooligosaccharide---protein glycosyltransferase subunit DAD1/OST2: EGR_08945; dolichyl-diphosphooligosaccharide---protein glycosyltransferase subunit DDOST/WBP1: EGR_03891.
  ADP + Orthophosphate <=> ATP + H2O. ATP + H2O <=> ADP + Orthophosphate (R00086, EC 3.6.1.5). Catalysed by apyrase: EGR_01343.
  2-Oxoadipate <=> Glutaryl-CoA. 2-Oxoadipate + CoA + NAD+ <=> Glutaryl-CoA + CO2 + NADH + H+ (R01933, EC 1.2.1.-). Catalysed by dihydrolipoyl dehydrogenase: EGR_01706; 2-oxoglutarate dehydrogenase E2 component (dihydrolipoamide succinyltransferase): EGR_01545.
  Malonyl-[acyl-carrier protein] + Hexadecanoyl-[acp] <=> 3-Oxostearoyl-[acp]. Hexadecanoyl-[acp] + Malonyl-[acyl-carrier protein] <=> 3-Oxostearoyl-[acp] + Acyl-carrier protein + CO2 (R07762, EC 2.3.1.179). Catalysed by 3-oxoacyl-[acyl-carrier-protein] synthase II: EGR_01443.
  Hexadecanoic acid <=> Palmitoyl-CoA. Palmitoyl-CoA + H2O <=> CoA + Hexadecanoic acid (R01274, EC 3.1.2.22). Catalysed by palmitoyl-protein thioesterase: EGR_01013.
  Palmitoyl-CoA + Retinol <=> CoA + Retinyl palmitate (R02367, EC 2.3.1.76). Catalysed by diacylglycerol O-acyltransferase 1: EGR_02006.
  Retinol <=> Retinal. Retinol + NAD+ <=> Retinal + NADH + H+ (R02124, EC 1.1.1.105). Catalysed by all-trans-retinol dehydrogenase (NAD+): EGR_00981.
  Links Retinol and Retinyl ester. Acyl-CoA + Retinol <=> CoA + Retinyl ester (R02366, EC 2.3.1.76). Catalysed by diacylglycerol O-acyltransferase 1: EGR_02006.
  11-cis-Retinol <=> 11-cis-Retinyl palmitate. Palmitoyl-CoA + 11-cis-Retinol <=> CoA + 11-cis-Retinyl palmitate (R08381, EC 2.3.1.76). Catalysed by diacylglycerol O-acyltransferase 1: EGR_02006.
  Retinol <=> Retinal. Retinol + NADP+ <=> Retinal + NADPH + H+ (R08379, EC 1.1.1.300). Catalysed by retinol dehydrogenase 12: EGR_02372.
  CoA <=> Acyl-carrier protein. CoA + Apo-[acyl-carrier protein] <=> Adenosine 3',5'-bisphosphate + Acyl-carrier protein (R01625, EC 2.7.8.-). Catalysed by 4'-phosphopantetheinyl transferase: EGR_02986.
  Malonyl-CoA <=> Very-long-chain 3-oxoacyl-CoA. Very-long-chain acyl-CoA + Malonyl-CoA <=> Very-long-chain 3-oxoacyl-CoA + CO2 + CoA (R10825, EC 2.3.1.199). Catalysed by elongation of very long chain fatty acids protein 7: EGR_06613.
  Carnosine <=> beta-Alanyl-N(pi)-methyl-L-histidine. S-Adenosyl-L-methionine + Carnosine <=> S-Adenosyl-L-homocysteine + beta-Alanyl-N(pi)-methyl-L-histidine (R02144, EC 2.1.1.22). Catalysed by carnosine N-methyltransferase: EGR_07732.
  beta-Alanine <=> Carnosine. Carnosine + H2O <=> beta-Alanine + L-Histidine (R01166, EC 3.4.13.18). Catalysed by cytosolic nonspecific dipeptidase: EGR_00983.
  2-Oxoglutarate <=> L-Glutamate. L-Glutamate + NAD+ + H2O <=> 2-Oxoglutarate + Ammonia + NADH + H+ (R00243, EC 1.4.1.3). Catalysed by glutamate dehydrogenase (NAD(P)+): EGR_04594, EGR_07368.
  Glyoxylate <=> Glycolate. Glycolate + NADP+ <=> Glyoxylate + NADPH + H+ (R00465, EC 1.1.1.79). Catalysed by glyoxylate/hydroxypyruvate reductase: EGR_05219.
  (4R)-4-Hydroxy-2-oxoglutarate <=> L-erythro-4-Hydroxyglutamate. L-erythro-4-Hydroxyglutamate + 2-Oxoglutarate <=> (4R)-4-Hydroxy-2-oxoglutarate + L-Glutamate (R05052, EC 2.6.1.1). Catalysed by aspartate aminotransferase, cytoplasmic: EGR_00314; aspartate aminotransferase, mitochondrial: EGR_07719.
  Pyridoxine <=> Pyridoxine phosphate. ATP + Pyridoxine <=> ADP + Pyridoxine phosphate (R01909, EC 2.7.1.35). Catalysed by pyridoxine kinase: EGR_04549.
  Glycine <=> L-2-Amino-3-oxobutanoic acid. Acetyl-CoA + Glycine <=> CoA + L-2-Amino-3-oxobutanoic acid (R00371, EC 2.3.1.29). Catalysed by glycine C-acetyltransferase: EGR_05620.
  L-Threonine <=> L-2-Amino-3-oxobutanoic acid. L-Threonine + NAD+ <=> L-2-Amino-3-oxobutanoic acid + NADH + H+ (R01465, EC 1.1.1.103). Catalysed by threonine 3-dehydrogenase: EGR_07758.
  Acetate <=> Acetyl adenylate. ATP + Acetate <=> Diphosphate + Acetyl adenylate (R00316, EC 6.2.1.1). Catalysed by acetyl-CoA synthetase: EGR_07909.
  Acetyl adenylate <=> Acetyl-CoA. Acetyl adenylate + CoA <=> AMP + Acetyl-CoA (R00236, EC 6.2.1.1). Catalysed by acetyl-CoA synthetase: EGR_07909.
  Acetaldehyde <=> Acetate. Acetaldehyde + NAD+ + H2O <=> Acetate + NADH + H+ (R00710, EC 1.2.1.3). Catalysed by aldehyde dehydrogenase (NAD+): EGR_03415, EGR_07699.
  Acetaldehyde <=> Acetate. Acetaldehyde + NADP+ + H2O <=> Acetate + NADPH + H+ (R00711, EC 1.2.1.5). Catalysed by aldehyde dehydrogenase (NAD(P)+): EGR_03672.
  Acetyl phosphate <=> Acetate. Acetyl phosphate + H2O <=> Acetate + Orthophosphate (R00317, EC 3.6.1.7). Catalysed by acylphosphatase: EGR_01770.
  Pyruvate <=> Acetyl-CoA. Pyruvate + CoA + NAD+ <=> Acetyl-CoA + CO2 + NADH + H+ (R00209, EC 1.2.1.104). Catalysed by pyruvate dehydrogenase E1 component subunit alpha: EGR_07355; pyruvate dehydrogenase E1 component subunit beta: EGR_02085; dihydrolipoyl dehydrogenase: EGR_01706; pyruvate dehydrogenase E2 component (dihydrolipoyllysine-residue acetyltransferase): EGR_09744.
  Pyruvate <=> (S)-Lactate. (S)-Lactate + NAD+ <=> Pyruvate + NADH + H+ (R00703, EC 1.1.1.27). Catalysed by L-lactate dehydrogenase: EGR_01010, EGR_02865, EGR_03412, EGR_11159.
  L-Cysteate <=> 3-Sulfopyruvate. L-Cysteate + 2-Oxoglutarate <=> 3-Sulfopyruvate + L-Glutamate (R02433, EC 2.6.1.1). Catalysed by aspartate aminotransferase, cytoplasmic: EGR_00314; aspartate aminotransferase, mitochondrial: EGR_07719.
  3-Sulfinylpyruvate <=> 3-Sulfino-L-alanine. 3-Sulfino-L-alanine + 2-Oxoglutarate <=> 3-Sulfinylpyruvate + L-Glutamate (R02619, EC 2.6.1.1). Catalysed by aspartate aminotransferase, cytoplasmic: EGR_00314; aspartate aminotransferase, mitochondrial: EGR_07719.
  L-Cysteine + [Enzyme]-cysteine <=> [Enzyme]-S-sulfanylcysteine. [Enzyme]-cysteine + L-Cysteine <=> [Enzyme]-S-sulfanylcysteine + L-Alanine (R07460, EC 2.8.1.7). Catalysed by cysteine desulfurase: EGR_07769.
  Mercaptopyruvate <=> L-Cysteine. L-Cysteine + 2-Oxoglutarate <=> Mercaptopyruvate + Glutamate (R00896, EC 2.6.1.1). Catalysed by aspartate aminotransferase, cytoplasmic: EGR_00314; aspartate aminotransferase, mitochondrial: EGR_07719.
  Phosphoenolpyruvate <=> Pyruvate. Nucleoside triphosphate + Pyruvate <=> NDP + Phosphoenolpyruvate (R02320, EC 2.7.1.40). Catalysed by pyruvate kinase: EGR_00892, EGR_02894, EGR_02895, EGR_04256, EGR_04448.
  2-Oxoglutarate <=> Succinyl-CoA. 2-Oxoglutarate + CoA + NAD+ <=> Succinyl-CoA + CO2 + NADH + H+ (R08549, EC 1.2.1.105). Catalysed by 2-oxoglutarate dehydrogenase E1 component: EGR_02306; dihydrolipoyl dehydrogenase: EGR_01706; 2-oxoglutarate dehydrogenase E2 component (dihydrolipoamide succinyltransferase): EGR_01545.
  (S)-Methylmalonate semialdehyde <=> Methylmalonate. (S)-Methylmalonate semialdehyde + NAD+ + H2O <=> Methylmalonate + NADH + H+ (R03869, EC 1.2.1.3). Catalysed by aldehyde dehydrogenase (NAD+): EGR_03415, EGR_07699.
  Phosphatidylcholine <=> Phosphatidate. Phosphatidylcholine + H2O <=> Phosphatidate + Choline (R01310, EC 3.1.4.4). Catalysed by phospholipase D1/2: EGR_06663, EGR_06664; phospholipase D3/4: EGR_05221.
  Phosphatidylcholine <=> Phosphatidylserine. Phosphatidylcholine + L-Serine <=> Phosphatidylserine + Choline (R07377). Catalysed by phosphatidylserine synthase 1: EGR_08024.
  Phenylacetic acid <=> Phenylacetaldehyde. Phenylacetaldehyde + NAD+ + H2O <=> Phenylacetic acid + NADH + H+ (R02536, EC 1.2.1.5). Catalysed by aldehyde dehydrogenase (NAD(P)+): EGR_03672.
  Phenylacetic acid <=> Phenylacetaldehyde. Phenylacetaldehyde + NADP+ + H2O <=> Phenylacetic acid + NADPH + H+ (R02537, EC 1.2.1.5). Catalysed by aldehyde dehydrogenase (NAD(P)+): EGR_03672.
  L-Phenylalanine <=> Phenethylamine. L-Phenylalanine <=> Phenethylamine + CO2 (R00699, EC 4.1.1.28). Catalysed by aromatic-L-amino-acid/L-tryptophan decarboxylase: EGR_09525.
  4-Hydroxyphenylacetaldehyde <=> 4-Hydroxyphenylacetate. 4-Hydroxyphenylacetaldehyde + NAD+ + H2O <=> 4-Hydroxyphenylacetate + NADH + H+ (R02695, EC 1.2.1.5). Catalysed by aldehyde dehydrogenase (NAD(P)+): EGR_03672.
  4-Hydroxyphenylacetaldehyde <=> 4-Hydroxyphenylacetate. 4-Hydroxyphenylacetaldehyde + NADP+ + H2O <=> 4-Hydroxyphenylacetate + NADPH + H+ (R02697, EC 1.2.1.5). Catalysed by aldehyde dehydrogenase (NAD(P)+): EGR_03672.
  Mandelonitrile <=> Prunasin. Prunasin + H2O <=> Mandelonitrile + D-Glucose (R02558, EC 3.2.1.21). Catalysed by beta-glucosidase: EGR_08086.
  Prunasin <=> Amygdalin. Prunasin + D-Glucose <=> Amygdalin + H2O (R02985, EC 3.2.1.21). Catalysed by beta-glucosidase: EGR_08086.
  Quercetin <=> Isoquercitrin. Isoquercitrin + H2O <=> Quercetin + beta-D-Glucose (R13065, EC 3.2.1.21). Catalysed by beta-glucosidase: EGR_08086.
  2,3-Bisphospho-D-glycerate <=> 2-Phospho-D-glycerate. 2,3-Bisphospho-D-glycerate + H2O <=> 2-Phospho-D-glycerate + Orthophosphate (R09532, EC 3.1.3.80). Catalysed by multiple inositol-polyphosphate phosphatase / 2,3-bisphosphoglycerate 3-phosphatase: EGR_04276.
  GMP <=> GDP. GDP + H2O <=> GMP + Orthophosphate (R00328, EC 3.6.1.5, 3.6.1.6). Catalysed by apyrase: EGR_01343; ectonucleoside triphosphate diphosphohydrolase 5/6: EGR_01099.
  GDP <=> GTP. GTP + H2O <=> GDP + Orthophosphate (R00335, EC 3.6.1.5). Catalysed by apyrase: EGR_01343.
  Guanosine 3'-diphosphate 5'-triphosphate <=> Guanosine 3',5'-bis(diphosphate). Guanosine 3'-diphosphate 5'-triphosphate + H2O <=> Guanosine 3',5'-bis(diphosphate) + Orthophosphate (R03409, EC 3.6.1.11). Catalysed by exopolyphosphatase: EGR_10418.
  GDP <=> GTP. GTP + Pyruvate <=> GDP + Phosphoenolpyruvate (R00430, EC 2.7.1.40). Catalysed by pyruvate kinase: EGR_00892, EGR_02894, EGR_02895, EGR_04256, EGR_04448.
  GTP <=> 3',5'-Cyclic GMP. GTP <=> 3',5'-Cyclic GMP + Diphosphate (R00434, EC 4.6.1.1, 4.6.1.2). Catalysed by adenylate cyclase 9: EGR_00868, EGR_01141, EGR_01447; guanylate cyclase 2F: EGR_04891, EGR_06571.
  3',5'-Cyclic GMP <=> GMP. 3',5'-Cyclic GMP + H2O <=> GMP (R01234, EC 3.1.4.17, 3.1.4.35). Catalysed by calcium/calmodulin-dependent 3',5'-cyclic nucleotide phosphodiesterase: EGR_02083, EGR_10356; high affinity cGMP-specific 3',5'-cyclic phosphodiesterase 9: EGR_08632; cAMP and cAMP-inhibited cGMP 3',5'-cyclic phosphodiesterase 10: EGR_01190.
  Guanine <=> GMP. GMP + Diphosphate <=> Guanine + 5-Phospho-alpha-D-ribose 1-diphosphate (R01229, EC 2.4.2.8). Catalysed by hypoxanthine phosphoribosyltransferase: EGR_06015, EGR_06016.
  Xanthine <=> Xanthosine 5'-phosphate. Xanthosine 5'-phosphate + Diphosphate <=> Xanthine + 5-Phospho-alpha-D-ribose 1-diphosphate (R02142, EC 2.4.2.8). Catalysed by hypoxanthine phosphoribosyltransferase: EGR_06015, EGR_06016.
  Xanthosine 5'-phosphate <=> Xanthosine. Xanthosine 5'-phosphate + H2O <=> Xanthosine + Orthophosphate (R02719, EC 3.1.3.5). Catalysed by 5'-nucleotidase: EGR_04974, EGR_04978.
  Xanthosine <=> Xanthine. Xanthosine + Orthophosphate <=> Xanthine + alpha-D-Ribose 1-phosphate (R02297, EC 2.4.2.1). Catalysed by purine-nucleoside phosphorylase: EGR_01911, EGR_01912, EGR_01914, EGR_05171, EGR_10182, EGR_10187.
  dGTP <=> dGMP. dGTP + H2O <=> dGMP + Diphosphate (R01855, EC 3.6.1.-). Catalysed by XTP/dITP diphosphohydrolase: EGR_09121.
  Deoxyguanosine <=> dGMP. dGMP + H2O <=> Deoxyguanosine + Orthophosphate (R01968, EC 3.1.3.5, 3.1.3.89). Catalysed by 5'-nucleotidase: EGR_04974, EGR_04978; 5'-deoxynucleotidase: EGR_09932.
  Deoxyguanosine <=> Guanine. Deoxyguanosine + Orthophosphate <=> Guanine + 2-Deoxy-D-ribose 1-phosphate (R01969, EC 2.4.2.1). Catalysed by purine-nucleoside phosphorylase: EGR_01911, EGR_01912, EGR_01914, EGR_05171, EGR_10182, EGR_10187.
  Dihydrofolate <=> Folate. Dihydrofolate + NAD+ <=> Folate + NADH + H+ (R02235, EC 1.5.1.3). Catalysed by dihydrofolate reductase: EGR_09587.
  Folate <=> Tetrahydrofolate. Tetrahydrofolate + 2 NAD+ <=> Folate + 2 NADH + 2 H+ (R00937, EC 1.5.1.3). Catalysed by dihydrofolate reductase: EGR_09587.
  Folate <=> Tetrahydrofolate. Tetrahydrofolate + 2 NADP+ <=> Folate + 2 NADPH + 2 H+ (R00940, EC 1.5.1.3). Catalysed by dihydrofolate reductase: EGR_09587.
  Dihydrofolate <=> Folate. Dihydrofolate + NADP+ <=> Folate + NADPH + H+ (R02236, EC 1.5.1.3). Catalysed by dihydrofolate reductase: EGR_09587.
  ADP <=> AMP. ADP + H2O <=> AMP + Orthophosphate (R00122, EC 3.6.1.5). Catalysed by apyrase: EGR_01343.
  AMP <=> Adenosine. ATP + Adenosine <=> ADP + AMP (R00185, EC 2.7.1.20). Catalysed by adenosine kinase: EGR_04160.
  Adenosine <=> Adenine. Adenosine + Orthophosphate <=> Adenine + alpha-D-Ribose 1-phosphate (R01561, EC 2.4.2.1). Catalysed by purine-nucleoside phosphorylase: EGR_01911, EGR_01912, EGR_01914, EGR_05171, EGR_10182, EGR_10187.
  AMP <=> Adenine. AMP + Diphosphate <=> Adenine + 5-Phospho-alpha-D-ribose 1-diphosphate (R00190, EC 2.4.2.7). Catalysed by adenine phosphoribosyltransferase: EGR_09920.
  ATP <=> 3',5'-Cyclic AMP. ATP <=> 3',5'-Cyclic AMP + Diphosphate (R00089, EC 4.6.1.1). Catalysed by adenylate cyclase 9: EGR_00868, EGR_01141, EGR_01447.
  3',5'-Cyclic AMP <=> AMP. 3',5'-Cyclic AMP + H2O <=> AMP (R00191, EC 3.1.4.17, 3.1.4.53). Catalysed by cAMP-specific phosphodiesterase 4: EGR_01989, EGR_05712; calcium/calmodulin-dependent 3',5'-cyclic nucleotide phosphodiesterase: EGR_02083, EGR_10356; cAMP and cAMP-inhibited cGMP 3',5'-cyclic phosphodiesterase 10: EGR_01190.
  dATP <=> dADP. dATP + Pyruvate <=> dADP + Phosphoenolpyruvate (R01138, EC 2.7.1.40). Catalysed by pyruvate kinase: EGR_00892, EGR_02894, EGR_02895, EGR_04256, EGR_04448.
  dADP <=> dAMP. ATP + dAMP <=> ADP + dADP (R01547, EC 2.7.4.3). Catalysed by adenylate kinase: EGR_02376, EGR_03644, EGR_04123, EGR_06692, EGR_07311; adenylate kinase: EGR_01577; adenylate/nucleoside-diphosphate kinase: EGR_09767.
  dAMP <=> Deoxyadenosine. dAMP + H2O <=> Deoxyadenosine + Orthophosphate (R02088, EC 3.1.3.5, 3.1.3.89). Catalysed by 5'-nucleotidase: EGR_04974, EGR_04978; 5'-deoxynucleotidase: EGR_09932.
  Deoxyadenosine <=> Deoxyinosine. Deoxyadenosine + H2O <=> Deoxyinosine + Ammonia (R02556, EC 3.5.4.4). Catalysed by adenosine deaminase: EGR_07260.
  Deoxyadenosine <=> Adenine. Deoxyadenosine + Orthophosphate <=> Adenine + 2-Deoxy-D-ribose 1-phosphate (R02557, EC 2.4.2.1). Catalysed by purine-nucleoside phosphorylase: EGR_01911, EGR_01912, EGR_01914, EGR_05171, EGR_10182, EGR_10187.
  S-Sulfanylglutathione <=> Sulfite. S-Sulfanylglutathione + Oxygen + H2O <=> Glutathione + Sulfite (R08678, EC 1.13.11.18). Catalysed by sulfur dioxygenase: EGR_05903.
  1-(5'-Phosphoribosyl)-5-amino-4-imidazolecarboxamide <=> 5-Amino-4-imidazolecarboxyamide. 1-(5'-Phosphoribosyl)-5-amino-4-imidazolecarboxamide + Diphosphate <=> 5-Amino-4-imidazolecarboxyamide + 5-Phospho-alpha-D-ribose 1-diphosphate (R04378, EC 2.4.2.7). Catalysed by adenine phosphoribosyltransferase: EGR_09920.
  Hypoxanthine <=> Deoxyinosine. Deoxyinosine + Orthophosphate <=> Hypoxanthine + 2-Deoxy-D-ribose 1-phosphate (R02748, EC 2.4.2.1). Catalysed by purine-nucleoside phosphorylase: EGR_01911, EGR_01912, EGR_01914, EGR_05171, EGR_10182, EGR_10187.
  IMP <=> Hypoxanthine. IMP + Diphosphate <=> Hypoxanthine + 5-Phospho-alpha-D-ribose 1-diphosphate (R01132, EC 2.4.2.8). Catalysed by hypoxanthine phosphoribosyltransferase: EGR_06015, EGR_06016.
  Dimethylallyl diphosphate <=> tRNA containing 6-isopentenyladenosine. Dimethylallyl diphosphate + tRNA adenine <=> Diphosphate + tRNA containing 6-isopentenyladenosine (R01122, EC 2.5.1.75). Catalysed by tRNA dimethylallyltransferase: EGR_00933.
  D-Fructose <=> D-Fructose 6-phosphate. ATP + D-Fructose <=> ADP + D-Fructose 6-phosphate (R00760, EC 2.7.1.1). Catalysed by hexokinase: EGR_00990, EGR_01003, EGR_05849, EGR_05852.
  D-Fructose 1-phosphate <=> Glycerone phosphate. D-Fructose 1-phosphate <=> Glycerone phosphate + D-Glyceraldehyde (R02568, EC 4.1.2.13). Catalysed by fructose-bisphosphate aldolase, class I: EGR_00458, EGR_00968, EGR_00969, EGR_02622.
  alpha-D-Glucose <=> beta-D-Glucose (R01602, EC 5.1.3.3). Catalysed by aldose 1-epimerase: EGR_01570.
